AGORA2 Campylobacter jejuni subsp jejuni 1997 11: Pyrimidine catabolism
Organism: Campylobacter jejuni subsp jejuni 1997 11
9 reactions and 7 genes.

1. ATP:2-deoxy-5-hydroxymethylcytidine-5-diphosphate phosphotransferase
   2-Deoxy-5-hydroxymethylcytidine-5-diphosphate + ATP <=> 2-Deoxy-5-hydroxymethylcytidine-5-triphosphate + ADP  (cytosol)
   Genes: WP_002854376.1

2. Cytidine Deaminase, EC 3.5.4.5
   Cytidine + H2O + H+ => Ammonium + Uridine  (cytosol)
   Genes: CJE23_RS03845

3. Deoxycytidine Deaminase, EC 3.5.4.5
   Deoxycytidine + H2O + H+ => Deoxyuridine + Ammonium  (cytosol)
   Genes: CJE23_RS03845

4. Dihydropyrimidinase (5, 6-Dihydrouracil), EC 3.5.2.2
   5,6-dihydrouracil + H2O => N-carbamoyl-beta-alaninate + H+  (cytosol)
   Genes: CJE23_RS00865

5. DUTP Diphosphatase, EC 3.6.1.-, 3.6.1.23, 3.6.1.9
   dUTP + H2O => dUMP + H+ + Diphosphate  (cytosol)
   Genes: CJE23_RS06325 or WP_002854708.1

6. 5-Nucleotidase (dUMP), EC 3.1.3.5, 3.1.3.89
   dUMP + H2O => Deoxyuridine + phosphate  (cytosol)
   Genes: CJE23_RS00895

7. 5, 6-Dihydrouracil:NAD+ Oxidoreductase, EC 1.3.1.1
   5,6-dihydrouracil + NAD+ => H+ + NADH + uracil  (cytosol)
   Genes: WP_002857321.1

8. 5, 6-Dihydrothymine:NAD+ Oxidoreductase, EC 1.3.1.1
   H+ + NADH + Thymine => 5,6-dihydrothymine + NAD+  (cytosol)
   Genes: WP_002857321.1

9. Dihydropyrimidinase (Dihydrothymine), EC 3.5.2.2
   5,6-dihydrothymine + H2O => 3-Ureidoisobutyrate + H+  (cytosol)
   Genes: CJE23_RS00865

Genes: WP_002854376.1, CJE23_RS03845, CJE23_RS00865, CJE23_RS06325, WP_002854708.1, CJE23_RS00895, WP_002857321.1